# Biosynthesis of cofactors - Helcococcus ovis
KEGG pathway hov01240
Organism: Helcococcus ovis (Prokaryotes > Bacteria > other Bacillota > Helcococcus)
The steps and any description are KEGG's general ones. This genome's genes are matched to them by orthology.
Class: Pathway map

## Coenzyme A biosynthesis, pantothenate => CoA (module M00120, complete in this genome)
1) Pantothenate => D-4'-Phosphopantothenate. ATP + Pantothenate <=> ADP + D-4'-Phosphopantothenate (R03018, EC 2.7.1.33). Catalysed by type III pantothenate kinase: EQF90_003095.
2) D-4'-Phosphopantothenate => (R)-4'-Phosphopantothenoyl-L-cysteine. CTP + D-4'-Phosphopantothenate + L-Cysteine <=> CMP + Diphosphate + (R)-4'-Phosphopantothenoyl-L-cysteine (R04231, EC 6.3.2.5). Catalysed by phosphopantothenoylcysteine decarboxylase / phosphopantothenate---cysteine ligase: coaBC (EQF90_003565).
3) (R)-4'-Phosphopantothenoyl-L-cysteine => Pantetheine 4'-phosphate. (R)-4'-Phosphopantothenoyl-L-cysteine <=> Pantetheine 4'-phosphate + CO2 (R03269, EC 4.1.1.36). Catalysed by phosphopantothenoylcysteine decarboxylase / phosphopantothenate---cysteine ligase: coaBC.
4) Pantetheine 4'-phosphate => Dephospho-CoA. ATP + Pantetheine 4'-phosphate <=> Diphosphate + Dephospho-CoA (R03035, EC 2.7.7.3). Catalysed by pantetheine-phosphate adenylyltransferase: coaD (EQF90_003360).
5) Dephospho-CoA => CoA. ATP + Dephospho-CoA <=> ADP + CoA (R00130, EC 2.7.1.24). Catalysed by dephospho-CoA kinase: coaE (EQF90_002650).

## C1-unit interconversion, prokaryotes (module M00140, complete in this genome)
1) Tetrahydrofolate => 5,10-Methylenetetrahydrofolate. 5,10-Methylenetetrahydrofolate + Glycine + H2O <=> Tetrahydrofolate + L-Serine (R00945, EC 2.1.2.1). Catalysed by glycine hydroxymethyltransferase: EQF90_003805.
2) 5,10-Methylenetetrahydrofolate <=> 5,10-Methenyltetrahydrofolate. 5,10-Methylenetetrahydrofolate + NADP+ <=> 5,10-Methenyltetrahydrofolate + NADPH (R01220, EC 1.5.1.5). Catalysed by methylenetetrahydrofolate dehydrogenase (NADP+) / methenyltetrahydrofolate cyclohydrolase: EQF90_002390.
3) 5,10-Methenyltetrahydrofolate <=> 10-Formyltetrahydrofolate. 5,10-Methenyltetrahydrofolate + H2O <=> 10-Formyltetrahydrofolate + H+ (R01655, EC 3.5.4.9). Catalysed by methylenetetrahydrofolate dehydrogenase (NADP+) / methenyltetrahydrofolate cyclohydrolase: EQF90_002390; methenyltetrahydrofolate cyclohydrolase: EQF90_003020.
4) 10-Formyltetrahydrofolate => Tetrahydrofolate. Tetrahydrofolate + Formate + ATP <=> ADP + Orthophosphate + 10-Formyltetrahydrofolate (R00943, EC 6.3.4.3). Catalysed by formate--tetrahydrofolate ligase: EQF90_002590.

## De novo pyrimidine biosynthesis, glutamine (+ PRPP) => UMP (module M00051, partly present)
1) L-Glutamine => Carbamoyl phosphate. 2 ATP + L-Glutamine + HCO3- + H2O <=> 2 ADP + Orthophosphate + L-Glutamate + Carbamoyl phosphate (R00575, EC 6.3.5.5). Catalysed by carbamoyl-phosphate synthase large subunit: carB (EQF90_002020); carbamoyl-phosphate synthase small subunit: EQF90_002015.
2) Carbamoyl phosphate => N-Carbamoyl-L-aspartate. Carbamoyl phosphate + L-Aspartate <=> Orthophosphate + N-Carbamoyl-L-aspartate (R01397, EC 2.1.3.2). Catalysed by aspartate carbamoyltransferase catalytic subunit: EQF90_002005.
3) N-Carbamoyl-L-aspartate => (S)-Dihydroorotate. (S)-Dihydroorotate + H2O <=> N-Carbamoyl-L-aspartate (R01993, EC 3.5.2.3). Catalysed by dihydroorotase: EQF90_002010.
4) (S)-Dihydroorotate => Orotate. (S)-Dihydroorotate + NAD+ <=> Orotate + H+ + NADH (R01869, EC 1.3.1.14). Catalysed by dihydroorotate dehydrogenase electron transfer subunit: EQF90_002025; dihydroorotate dehydrogenase (NAD+) catalytic subunit: EQF90_002030.
5) Orotate + 5-Phospho-alpha-D-ribose 1-diphosphate => Orotidine 5'-phosphate. Orotidine 5'-phosphate + Diphosphate <=> Orotate + 5-Phospho-alpha-D-ribose 1-diphosphate (R01870, EC 2.4.2.10). Catalysed by orotate phosphoribosyltransferase: pyrE (EQF90_002040).
6) Orotidine 5'-phosphate => UMP. Orotidine 5'-phosphate <=> UMP + CO2 (R00965, EC 4.1.1.23). Catalysed by orotidine-5'-phosphate decarboxylase: pyrF (EQF90_002035).

## Further reactions
* L-Glutamate => L-Glutamyl-tRNA(Glu). tRNA(Glu) + L-Glutamate + ATP <=> L-Glutamyl-tRNA(Glu) + Diphosphate + AMP (R05578, EC 6.1.1.24). Catalysed by nondiscriminating glutamyl-tRNA synthetase: gltX (EQF90_005415).
* Riboflavin => FMN. ATP + Riboflavin <=> ADP + FMN (R00549, EC 2.7.1.26). Catalysed by riboflavin kinase / FMN adenylyltransferase: EQF90_004080.
* FMN => FAD. ATP + FMN <=> Diphosphate + FAD (R00161, EC 2.7.7.2). Catalysed by riboflavin kinase / FMN adenylyltransferase: EQF90_004080.
* Adenylyl-[sulfur-carrier protein] => Thiocarboxy-[sulfur-carrier protein]. [Enzyme]-S-sulfanylcysteine + Adenylyl-[sulfur-carrier protein] + Reduced acceptor <=> AMP + Thiocarboxy-[sulfur-carrier protein] + [Enzyme]-cysteine + Acceptor (R07461, EC 2.8.1.4). Catalysed by tRNA uracil 4-sulfurtransferase: thiI (EQF90_002330).
* 4-Amino-2-methyl-5-(phosphooxymethyl)pyrimidine => 4-Amino-5-hydroxymethyl-2-methylpyrimidine diphosphate. ATP + 4-Amino-2-methyl-5-(phosphooxymethyl)pyrimidine <=> ADP + 4-Amino-5-hydroxymethyl-2-methylpyrimidine diphosphate (R04509, EC 2.7.4.7). Catalysed by hydroxymethylpyrimidine/phosphomethylpyrimidine kinase: thiD (EQF90_001850).
* Nicotinate D-ribonucleotide => Deamino-NAD+. ATP + Nicotinate D-ribonucleotide <=> Diphosphate + Deamino-NAD+ (R03005, EC 2.7.7.18). Catalysed by nicotinate-nucleotide adenylyltransferase: nadD (EQF90_002985).
* Deamino-NAD+ => NAD+. ATP + Deamino-NAD+ + L-Glutamine + H2O <=> AMP + Diphosphate + NAD+ + L-Glutamate (R00257, EC 6.3.5.1). Catalysed by NAD+ synthase (glutamine-hydrolysing): EQF90_005150.
* D-Fructose 6-phosphate => D-Mannose 6-phosphate. D-Mannose 6-phosphate <=> D-Fructose 6-phosphate (R00772, EC 5.3.1.8). Catalysed by mannose-6-phosphate isomerase: EQF90_000065.
* Dihydropteroate => Dihydrofolate. ATP + Dihydropteroate + L-Glutamate <=> ADP + Orthophosphate + Dihydrofolate (R02237, EC 6.3.2.12, 6.3.2.17). Catalysed by dihydrofolate synthase / folylpolyglutamate synthase: EQF90_002715.
* Dihydrofolate <=> Tetrahydrofolate. Tetrahydrofolate + NAD+ <=> Dihydrofolate + NADH + H+ (R00936, EC 1.5.1.3). Catalysed by dihydrofolate reductase: EQF90_006155.
* Dihydrofolate <=> Tetrahydrofolate. Tetrahydrofolate + NADP+ <=> Dihydrofolate + NADPH + H+ (R00939, EC 1.5.1.3). Catalysed by dihydrofolate reductase: EQF90_006155.
* D-Glucose 1-phosphate => UDP-glucose. UTP + D-Glucose 1-phosphate <=> Diphosphate + UDP-glucose (R00289, EC 2.7.7.9). Catalysed by UTP--glucose-1-phosphate uridylyltransferase: galU (EQF90_007355).
* Thiamine => Thiamin diphosphate. ATP + Thiamine <=> AMP + Thiamin diphosphate (R00619, EC 2.7.6.2). Catalysed by thiamine pyrophosphokinase: EQF90_003620.
* AMP => ADP. ATP + AMP <=> 2 ADP (R00127, EC 2.7.4.3). Catalysed by adenylate kinase: EQF90_006630.
* UMP <=> UDP. ATP + UMP <=> ADP + UDP (R00158, EC 2.7.4.22). Catalysed by uridylate kinase: pyrH (EQF90_004145).
* Fe-coproporphyrin III => Heme. Fe-coproporphyrin III + 2 S-Adenosyl-L-methionine <=> Heme + 2 CO2 + 2 5'-Deoxyadenosine + 2 L-Methionine (R12002, EC 1.3.98.6). Catalysed by AdoMet-dependent heme synthase: EQF90_001935.
* NAD+ => NADP+. ATP + NAD+ <=> ADP + NADP+ (R00104, EC 2.7.1.23). Catalysed by NAD+ kinase: EQF90_004195.
* Dihydrofolate <=> Folate. Dihydrofolate + NAD+ <=> Folate + NADH + H+ (R02235, EC 1.5.1.3). Catalysed by dihydrofolate reductase: EQF90_006155.
* Folate => Tetrahydrofolate. Tetrahydrofolate + 2 NAD+ <=> Folate + 2 NADH + 2 H+ (R00937, EC 1.5.1.3). Catalysed by dihydrofolate reductase: EQF90_006155.
* Tetrahydrofolate <=> THF-L-glutamate. ATP + Tetrahydrofolate + L-Glutamate <=> ADP + Orthophosphate + THF-L-glutamate (R00942, EC 6.3.2.17). Catalysed by dihydrofolate synthase / folylpolyglutamate synthase: EQF90_002715.
* Folate => Tetrahydrofolate. Tetrahydrofolate + 2 NADP+ <=> Folate + 2 NADPH + 2 H+ (R00940, EC 1.5.1.3). Catalysed by dihydrofolate reductase: EQF90_006155.
* Dihydrofolate <=> Folate. Dihydrofolate + NADP+ <=> Folate + NADPH + H+ (R02236, EC 1.5.1.3). Catalysed by dihydrofolate reductase: EQF90_006155.
* 4-Amino-5-hydroxymethyl-2-methylpyrimidine => 4-Amino-2-methyl-5-(phosphooxymethyl)pyrimidine. ATP + 4-Amino-5-hydroxymethyl-2-methylpyrimidine <=> ADP + 4-Amino-2-methyl-5-(phosphooxymethyl)pyrimidine (R03471, EC 2.7.1.49). Catalysed by hydroxymethylpyrimidine/phosphomethylpyrimidine kinase: thiD.
* Enzyme N6-(dihydrolipoyl)lysine <=> Enzyme N6-(lipoyl)lysine. Enzyme N6-(dihydrolipoyl)lysine + NAD+ <=> Enzyme N6-(lipoyl)lysine + NADH + H+ (R07618, EC 1.8.1.4). Catalysed by dihydrolipoyl dehydrogenase: lpdA (EQF90_007560).
* L-Methionine => S-Adenosyl-L-methionine. Orthophosphate + Diphosphate + S-Adenosyl-L-methionine <=> ATP + L-Methionine + H2O (R00177, EC 2.5.1.6). Catalysed by S-adenosylmethionine synthetase: metK (EQF90_001925).
* Nicotinate => Nicotinate D-ribonucleotide. Nicotinate D-ribonucleotide + Diphosphate + ADP + Orthophosphate <=> Nicotinate + 5-Phospho-alpha-D-ribose 1-diphosphate + ATP + H2O + H+ (R01724, EC 6.3.4.21). Catalysed by nicotinate phosphoribosyltransferase: EQF90_000130.
* L-Cysteine => [Enzyme]-S-sulfanylcysteine. [Enzyme]-cysteine + L-Cysteine <=> [Enzyme]-S-sulfanylcysteine + L-Alanine (R07460, EC 2.8.1.7). Catalysed by cysteine desulfurase: EQF90_001695, EQF90_002325.
* Octanoic acid => [Lipoyl-carrier protein E2]-N6-octanoyl-L-lysine. ATP + Octanoic acid + Lipoyl-carrier protein E2 <=> [Lipoyl-carrier protein E2]-N6-octanoyl-L-lysine + AMP + Diphosphate (R12429, EC 6.3.1.20). Catalysed by lipoate---protein ligase: EQF90_007555.
* 7,8-Dihydrobiopterin => Tetrahydrobiopterin. Tetrahydrobiopterin + NADP+ <=> 7,8-Dihydrobiopterin + NADPH + H+ (R11765, EC 1.5.1.3). Catalysed by dihydrofolate reductase: EQF90_006155.
* THF-polyglutamate <=> THF-polyglutamate. ATP + THF-polyglutamate(n) + L-Glutamate <=> ADP + Orthophosphate + THF-polyglutamate(n+1) (R04241, EC 6.3.2.17). Catalysed by dihydrofolate synthase / folylpolyglutamate synthase: EQF90_002715.

## Modules complete in this genome
* C1-unit interconversion, prokaryotes (M00140)
* Coenzyme A biosynthesis, pantothenate => CoA (M00120)
